A KEGG organism pathway
Organism: Drosophila simulans (Eukaryotes > Animals > Insects > Diptera)
Genes are placed on KEGG's reference pathway by orthology. The organism may not use every step.

[Reactions]
* Sulfate => Adenylyl sulfate. ATP + Sulfate <=> Diphosphate + Adenylyl sulfate (R00529, EC 2.7.7.4). Catalysed by 3'-phosphoadenosine 5'-phosphosulfate synthase: Dsim_GD14833 (Dsimw501_GD14833).
* Adenylyl sulfate => 3'-Phosphoadenylyl sulfate. ATP + Adenylyl sulfate <=> ADP + 3'-Phosphoadenylyl sulfate (R00509, EC 2.7.1.25). Catalysed by 3'-phosphoadenosine 5'-phosphosulfate synthase: Dsim_GD14833.

This pathway is Sulfur cycle - Drosophila simulans.
KEGG pathway dsi01320
Class: Pathway map
